One subsystem of Skeletal Muscle ['T1(81398)'] (ACabbia/tissueModels-distance), a genome-scale metabolic model of an organism or community that the file does not name: 621 reactions and 147 genes (part 4 of 4).
The model file names no subsystems; reactions are grouped by the subsystem or pathway that their identifiers have in BiGG, VMH, KEGG or MetaCyc, so a group may be only a fragment of its pathway.

427. Transport of trans-4-hydroxy-L-proline
   trans-4-hydroxy-L-proline [extracellular space] ⇌ trans-4-hydroxy-L-proline [mitochondrion]

428. hydrolysis of cholesterol ester by cholesterol esterase, EC 3.1.1.13
   H2O + cholesterol ester → fatty acid anion + cholesterol + H+  (extracellular space)
   Genes: HGNC:6617

429. RTOTAL transport
   fatty acid anion [extracellular space] ⇌ fatty acid anion [cytoplasm]

430. N1-Methylnicotinamide transport
   1-methylnicotinamide [cytoplasm] + ATP(4-) [cytoplasm] + H2O [cytoplasm] → 1-methylnicotinamide [extracellular space] + ADP(3-) [cytoplasm] + H+ [cytoplasm] + phosphate [cytoplasm]

431. 3,4-Dihydroxyphenylethyleneglycol transport (diffusion)
   3,4-dihydroxyphenylethyleneglycol [cytoplasm] ⇌ 3,4-dihydroxyphenylethyleneglycol [extracellular space]

432. 3,4-Dihydroxy-L-phenylalanine transport
   L-dopa [extracellular space] ⇌ L-dopa [cytoplasm]
   Genes: HGNC:17027

433. 3-amino-isobutyrate transport
   (S)-3-aminoisobutyric acid [cytoplasm] → (S)-3-aminoisobutyric acid [extracellular space]

434. 3MLDA extracellular transport via diffusion
   1-methyl-4-imidazoleacetic acid [cytoplasm] ⇌ 1-methyl-4-imidazoleacetic acid [extracellular space]

435. glucuronidated compound transport
   5alpha-Dihydrotestosterone glucuronide [cytoplasm] + ATP(4-) [cytoplasm] + H2O [cytoplasm] → 5alpha-Dihydrotestosterone glucuronide [extracellular space] + ADP(3-) [cytoplasm] + H+ [cytoplasm] + phosphate [cytoplasm]
   Genes: HGNC:51

436. 5 alpha dihydrotesterone transport
   17beta-hydroxy-5alpha-androstan-3-one [extracellular space] ⇌ 17beta-hydroxy-5alpha-androstan-3-one [cytoplasm]

437. acetaldehyde reversible transport
   acetaldehyde [extracellular space] ⇌ acetaldehyde [cytoplasm]

438. acetone transport via proton symport
   Acetone [extracellular space] + H+ [extracellular space] ⇌ Acetone [cytoplasm] + H+ [cytoplasm]
   Genes: HGNC:10922 or HGNC:10924 or HGNC:10928

439. blood group intracellular transport
   alpha-GalNAc-(1->3)-[alpha-Fuc-(1->2)]-beta-Gal-(1->3)-alpha-GalNAc-(1->3)-[alpha-Fuc-(1->2)]-beta-Gal-(1->4)-beta-GlcNAc-(1->3)-beta-Gal-(1->4)-beta-Glc-(1->1')-Cer [extracellular space] ⇌ alpha-GalNAc-(1->3)-[alpha-Fuc-(1->2)]-beta-Gal-(1->3)-alpha-GalNAc-(1->3)-[alpha-Fuc-(1->2)]-beta-Gal-(1->4)-beta-GlcNAc-(1->3)-beta-Gal-(1->4)-beta-Glc-(1->1')-Cer [cytoplasm]

440. blood group intracellular transport
   Type IIIAb [extracellular space] ⇌ Type IIIAb [cytoplasm]

441. adenine reversible transport, cytosol
   adenine [extracellular space] ⇌ adenine [cytoplasm]
   Genes: HGNC:11004

442. adenosine facilated transport in cytosol
   adenosine [extracellular space] ⇌ adenosine [cytoplasm]
   Genes: HGNC:11003 or HGNC:11004

443. ADPribose transport
   ADP-D-ribose(2-) [extracellular space] → ADP-D-ribose(2-) [cytoplasm]
   Genes: HGNC:1667

444. glucuronidated compound transport
   androsterone 3-glucosiduronic acid [cytoplasm] + ATP(4-) [cytoplasm] + H2O [cytoplasm] → ADP(3-) [cytoplasm] + androsterone 3-glucosiduronic acid [extracellular space] + H+ [cytoplasm] + phosphate [cytoplasm]
   Genes: HGNC:51

445. androsterone transport
   androsterone [extracellular space] ⇌ androsterone [cytoplasm]

446. L-arabinoase extracellular transport
   L-arabinose [extracellular space] ⇌ L-arabinose [cytoplasm]

447. Biotin reversible transport via proton symport
   biotinate [extracellular space] + H+ [extracellular space] ⇌ biotinate [cytoplasm] + H+ [cytoplasm]
   Genes: HGNC:10922

448. Biotin uptake (antiport)
   biotinate [extracellular space] + H+ [cytoplasm] → biotinate [cytoplasm] + H+ [extracellular space]
   Genes: HGNC:16266

449. cAMP transport (ATP-dependent)
   ATP(4-) [cytoplasm] + 3',5'-cyclic AMP(1-) [cytoplasm] + H2O [cytoplasm] → ADP(3-) [cytoplasm] + 3',5'-cyclic AMP(1-) [extracellular space] + H+ [cytoplasm] + phosphate [cytoplasm]
   Genes: HGNC:14639 or HGNC:55 or HGNC:56

450. cGMP transport (ATP-dependent)
   3',5'-cyclic GMP(1-) [cytoplasm] + ATP(4-) [cytoplasm] + H2O [cytoplasm] → 3',5'-cyclic GMP(1-) [extracellular space] + ADP(3-) [cytoplasm] + H+ [cytoplasm] + phosphate [cytoplasm]
   Genes: HGNC:14639 or HGNC:55 or HGNC:56

451. Choline uniport
   choline [extracellular space] ⇌ choline [cytoplasm]
   Genes: HGNC:10966 or HGNC:10969

452. chloride transport via oxalate countertransport (2:1)
   2 chloride [extracellular space] + oxalate(2-) [cytoplasm] → 2 chloride [cytoplasm] + oxalate(2-) [extracellular space]
   Genes: HGNC:14472

453. fatty acid transport via diffusion
   (7Z,10Z,13Z,16Z,19Z)-docosapentaenoic acid [extracellular space] ⇌ (7Z,10Z,13Z,16Z,19Z)-docosapentaenoic acid [cytoplasm]

454. CO transporter via diffusion
   carbon monoxide [cytoplasm] ⇌ carbon monoxide [extracellular space]

455. crmp hs transport
   N-acylsphingosine 1-phosphate(2-) [cytoplasm] ⇌ N-acylsphingosine 1-phosphate(2-) [extracellular space]

456. cytosine transport via facilated diffusion
   cytosine [extracellular space] ⇌ cytosine [cytoplasm]
   Genes: HGNC:11004

457. Cyanide transport via diffusion (extracellular to cytosol)
   hydrogen cyanide [extracellular space] ⇌ hydrogen cyanide [cytoplasm]

458. cytidine facilated transport in cytosol
   cytidine [extracellular space] ⇌ cytidine [cytoplasm]
   Genes: HGNC:11003 or HGNC:11004

459. D-3-amino-isobutyrate transport
   (R)-3-aminoisobutyric acid [cytoplasm] → (R)-3-aminoisobutyric acid [extracellular space]

460. deoxyadenosine transport via diffusion
   2'-deoxyadenosine [extracellular space] ⇌ 2'-deoxyadenosine [cytoplasm]
   Genes: HGNC:11004

461. diacylglycerol transport
   diglyceride [extracellular space] ⇌ diglyceride [cytoplasm]

462. fatty acid transport via diffusion
   (4Z,7Z,10Z,13Z,16Z)-docosa-4,7,10,13,16-pentaenoic acid [extracellular space] ⇌ (4Z,7Z,10Z,13Z,16Z)-docosa-4,7,10,13,16-pentaenoic acid [cytoplasm]

463. deoxycytidine transport via diffusion
   2'-deoxycytidine [extracellular space] ⇌ 2'-deoxycytidine [cytoplasm]
   Genes: HGNC:11004

464. bile acid intracellular transport
   glycochenodeoxycholate [extracellular space] ⇌ glycochenodeoxycholate [cytoplasm]

465. deoyguanosine transport via diffusion
   2'-deoxyguanosine [extracellular space] ⇌ 2'-deoxyguanosine [cytoplasm]
   Genes: HGNC:11004

466. dehydroascorbate transport (uniport)
   dehydroascorbide(1-) [extracellular space] ⇌ dehydroascorbide(1-) [cytoplasm]
   Genes: HGNC:11005 or HGNC:11007 or HGNC:11009

467. deoxyinosine transport via diffusion
   2'-deoxyinosine [extracellular space] ⇌ 2'-deoxyinosine [cytoplasm]
   Genes: HGNC:11004

468. D-lactate transport via proton symport
   H+ [extracellular space] + (R)-lactate [extracellular space] ⇌ H+ [cytoplasm] + (R)-lactate [cytoplasm]
   Genes: HGNC:10922 or HGNC:10924 or HGNC:10928 or HGNC:16270

469. fatty acid transport via diffusion
   all-cis-icosa-8,11,14-trienoate [extracellular space] ⇌ all-cis-icosa-8,11,14-trienoate [cytoplasm]
   Genes: HGNC:10999

470. 2,6 dimethylheptanoyl carnitine transport
   2,6 dimethylheptanoyl carnitine [cytoplasm] ⇌ 2,6 dimethylheptanoyl carnitine [extracellular space]

471. Dopamine uniport
   dopaminium(1+) [extracellular space] ⇌ dopaminium(1+) [cytoplasm]
   Genes: HGNC:10966 or HGNC:10967 or HGNC:10969

472. deoxyribose transport via diffusion
   2-deoxy-D-ribose [extracellular space] ⇌ 2-deoxy-D-ribose [cytoplasm]

473. deoxyuridine transport via diffusion
   2'-deoxyuridine [extracellular space] ⇌ 2'-deoxyuridine [cytoplasm]
   Genes: HGNC:11004

474. fatty acid transport via diffusion
   icosatetraenoic acid [extracellular space] ⇌ icosatetraenoic acid [cytoplasm]

475. fatty acid transport via diffusion
   elaidate [extracellular space] ⇌ elaidate [cytoplasm]
   Genes: HGNC:10996

476. ethanol reversible transport
   ethanol [extracellular space] ⇌ ethanol [cytoplasm]

477. iron (II) transport
   iron(2+) [extracellular space] → iron(2+) [cytoplasm]

478. D-fructose transport in via uniport
   D-fructose [extracellular space] ⇌ D-fructose [cytoplasm]
   Genes: HGNC:11006 or HGNC:11010 or HGNC:13445 or HGNC:13812 or HGNC:14239

479. blood group intracellular transport
   Lea glycolipid [extracellular space] ⇌ Lea glycolipid [cytoplasm]

480. blood group intracellular transport
   alpha-Neu5Ac-(2->3)-beta-D-Gal (1->4)-[alpha-L-Fuc-(1->3)]-beta-D-GlcNAc-(1->3)-beta-D-Gal-(1->4)-beta-D-Glc-(1<->1')-Cer [extracellular space] ⇌ alpha-Neu5Ac-(2->3)-beta-D-Gal (1->4)-[alpha-L-Fuc-(1->3)]-beta-D-GlcNAc-(1->3)-beta-D-Gal-(1->4)-beta-D-Glc-(1<->1')-Cer [cytoplasm]

481. blood group intracellular transport
   alpha-L-Fuc-(1->2)-beta-D-Gal-(1->4)-[alpha-L-Fuc-(1->3)]-beta-D-GlcNAc-(1->3)-beta-D-Gal-(1->4)-beta-D-Glc-(1->1')-Cer [extracellular space] ⇌ alpha-L-Fuc-(1->2)-beta-D-Gal-(1->4)-[alpha-L-Fuc-(1->3)]-beta-D-GlcNAc-(1->3)-beta-D-Gal-(1->4)-beta-D-Glc-(1->1')-Cer [cytoplasm]

482. blood group intracellular transport
   Leb glycolipid [extracellular space] ⇌ Leb glycolipid [cytoplasm]

483. blood group intracellular transport
   Lacto-N-fucopentaosyl III ceramide [extracellular space] ⇌ Lacto-N-fucopentaosyl III ceramide [cytoplasm]

484. fucgalgbside hs transport
   fucosyl galactosylgloboside [cytoplasm] ⇌ fucosyl galactosylgloboside [extracellular space]

485. blood group intracellular transport
   (Gal)4 (Glc)1 (GlcNAc)2 (LFuc)1 (Cer)1 [extracellular space] ⇌ (Gal)4 (Glc)1 (GlcNAc)2 (LFuc)1 (Cer)1 [cytoplasm]

486. blood group intracellular transport
   alpha-D-Gal-(1->3)-beta-D-Gal-(1->4)-[alpha-L-Fuc-(1->3)]-beta-D-GlcNAc-(1->3)-[alpha-D-Gal-(1->3)-beta-D-Gal-(1->4)-[alpha-L-Fuc-(1->3)]-beta-D-GlcNAc-(1->6)]-beta-D-Gal-(1->4)-beta-D-GlcNAc-(1->3)-beta-D-Gal-(1->4)-beta-D-Glc-(1<->1')-Cer [extracellular space] ⇌ alpha-D-Gal-(1->3)-beta-D-Gal-(1->4)-[alpha-L-Fuc-(1->3)]-beta-D-GlcNAc-(1->3)-[alpha-D-Gal-(1->3)-beta-D-Gal-(1->4)-[alpha-L-Fuc-(1->3)]-beta-D-GlcNAc-(1->6)]-beta-D-Gal-(1->4)-beta-D-GlcNAc-(1->3)-beta-D-Gal-(1->4)-beta-D-Glc-(1<->1')-Cer [cytoplasm]

487. galactose transport (uniport)
   D-galactose [extracellular space] ⇌ D-galactose [cytoplasm]
   Genes: HGNC:11005 or HGNC:11006 or HGNC:11007 or HGNC:13444 or HGNC:13812

488. D-galactose transport  via proton symport
   D-galactose [extracellular space] + 2 H+ [extracellular space] ⇌ D-galactose [cytoplasm] + 2 H+ [cytoplasm]
   Genes: HGNC:11036

489. glucosamine transport (uniport)
   D-glucosamine [extracellular space] ⇌ D-glucosamine [cytoplasm]
   Genes: HGNC:11005 or HGNC:11006 or HGNC:11009

490. L-glycerate export
   glycerate [cytoplasm] → glycerate [extracellular space]

491. guanosine facilated transport in cytosol
   guanosine [extracellular space] ⇌ guanosine [cytoplasm]
   Genes: HGNC:11003 or HGNC:11004

492. gt1a hs transport
   alpha-Neu5Ac-(2->8)-alpha-Neu5Ac-(2->3)-beta-Gal-(1->3)-beta-GalNAc-(1->4)-[alpha-Neu5Ac-(2->3)]-beta-Gal-(1->4)-beta-Glc-(1<->1')-Cer [cytoplasm] ⇌ alpha-Neu5Ac-(2->8)-alpha-Neu5Ac-(2->3)-beta-Gal-(1->3)-beta-GalNAc-(1->4)-[alpha-Neu5Ac-(2->3)]-beta-Gal-(1->4)-beta-Glc-(1<->1')-Cer [extracellular space]

493. Guanine transport
   guanine [extracellular space] ⇌ guanine [cytoplasm]
   Genes: HGNC:11004

494. hydrogen peroxide transport via diffusion
   hydrogen peroxide [extracellular space] ⇌ hydrogen peroxide [cytoplasm]

495. H2O transport via diffusion
   H2O [extracellular space] ⇌ H2O [cytoplasm]
   Genes: HGNC:633 or HGNC:634 or HGNC:637 or HGNC:638 or HGNC:642 or HGNC:7103

496. fatty acid transport via diffusion
   cerotate [extracellular space] ⇌ cerotate [cytoplasm]

497. hydroxyphenylacetate transport via diffusion
   4-hydroxyphenylacetate [cytoplasm] ⇌ 4-hydroxyphenylacetate [extracellular space]

498. fatty acid transport via diffusion
   margarate [extracellular space] ⇌ margarate [cytoplasm]

499. Hypoxanthine transport
   hypoxanthine [extracellular space] ⇌ hypoxanthine [cytoplasm]
   Genes: HGNC:11004

500. Inosine transport (diffusion)
   inosine [extracellular space] ⇌ inosine [cytoplasm]
   Genes: HGNC:11003 or HGNC:11004

501. keratan sulfate II (core2) transport, golgi to extracellular
   keratan sulfate II (core 2-linked) [Golgi apparatus] → keratan sulfate II (core 2-linked) [extracellular space]

502. keratan sulfate II (core4) transport, golgi to extracellular
   keratan sulfate II (core 4-linked) [Golgi apparatus] → keratan sulfate II (core 4-linked) [extracellular space]

503. keratan sulfate I transport, golgi to extracellular
   keratan sulfate I [Golgi apparatus] → keratan sulfate I [extracellular space]

504. Linoleic acid (n-C18:2) transport in via diffusion
   linoleate [extracellular space] ⇌ linoleate [cytoplasm]
   Genes: HGNC:10999

505. fatty acid transport via diffusion
   alpha-linolenate [extracellular space] ⇌ alpha-linolenate [cytoplasm]
   Genes: HGNC:10999

506. fatty acid transport via diffusion
   gamma-linolenate [extracellular space] ⇌ gamma-linolenate [cytoplasm]
   Genes: HGNC:10999

507. lysophosphatidylcholine transport
   1-lysophosphatidylcholine [extracellular space] ⇌ 1-lysophosphatidylcholine [cytoplasm]

508. monoacylglycerol 2 transport
   monoglyceride [extracellular space] ⇌ monoglyceride [cytoplasm]

509. maltose transport (uniport)
   maltose [extracellular space] ⇌ maltose [cytoplasm]
   Genes: HGNC:11007

510. metanephrine secretion via secretory vesicle (ATP driven)
   ATP(4-) [cytoplasm] + H2O [cytoplasm] + L-Metanephrine [cytoplasm] → ADP(3-) [cytoplasm] + H+ [cytoplasm] + L-Metanephrine [extracellular space] + phosphate [cytoplasm]

511. n2m2nmasn transport, Golgi to extracellular
   N-Acetyl-beta-D-glucosaminyl-1,2-alpha-D-mannosyl-1,3-(N-acetyl-beta-D-glucosaminyl-1,2-alpha-D-mannosyl-1,6)-(N-acetyl-beta-D-glucosaminyl-1,4)-beta-D-mannosyl-1,4-N-acetyl-beta-D-glucosaminyl-R [Golgi apparatus] → N-Acetyl-beta-D-glucosaminyl-1,2-alpha-D-mannosyl-1,3-(N-acetyl-beta-D-glucosaminyl-1,2-alpha-D-mannosyl-1,6)-(N-acetyl-beta-D-glucosaminyl-1,4)-beta-D-mannosyl-1,4-N-acetyl-beta-D-glucosaminyl-R [extracellular space]

512. ammonia transport via proton antiport
   H+ [extracellular space] + ammonium [cytoplasm] ⇌ H+ [cytoplasm] + ammonium [extracellular space]
   Genes: HGNC:10006 or HGNC:14572

513. superoxide anion transport via diffusion (extracellular)
   superoxide [cytoplasm] ⇌ superoxide [extracellular space]

514. o2 transport (diffusion)
   dioxygen [extracellular space] ⇌ dioxygen [cytoplasm]

515. Octanoate transport via diffusion
   octanoate [extracellular space] ⇌ octanoate [cytoplasm]

516. phosphatidylethanolamine flippase
   ATP(4-) [cytoplasm] + H2O [cytoplasm] + phosphatidylethanolamine [extracellular space] → ADP(3-) [cytoplasm] + H+ [cytoplasm] + phosphatidylethanolamine [cytoplasm] + phosphate [cytoplasm]
   Genes: HGNC:13531 or HGNC:13542 or HGNC:45

517. phosphatidylethanolamine transport
   phosphatidylethanolamine [extracellular space] ⇌ phosphatidylethanolamine [cytoplasm]

518. phosphatidylglycerol transport
   phosphatidylglycerol(1-) [extracellular space] ⇌ phosphatidylglycerol(1-) [cytoplasm]

519. PHEACGLN extracellular transport via diffusion
   N(2)-phenylacetyl-L-glutaminate [cytoplasm] ⇌ N(2)-phenylacetyl-L-glutaminate [extracellular space]

520. fatty acid transport via diffusion
   phytanate [extracellular space] ⇌ phytanate [cytoplasm]

521. phosphatidylserine flippase
   ATP(4-) [cytoplasm] + H2O [cytoplasm] + phosphatidyl-L-serine(1-) [extracellular space] → ADP(3-) [cytoplasm] + H+ [cytoplasm] + phosphate [cytoplasm] + phosphatidyl-L-serine(1-) [cytoplasm]
   Genes: HGNC:13531 or HGNC:13542

522. phosphatidylserine transport
   phosphatidyl-L-serine(1-) [extracellular space] ⇌ phosphatidyl-L-serine(1-) [cytoplasm]

523. fatty acid transport via diffusion
   pentadecanoic acid [extracellular space] ⇌ pentadecanoic acid [cytoplasm]

524. pyridoxamine transport via diffusion
   pyridoxaminium(1+) [extracellular space] ⇌ pyridoxaminium(1+) [cytoplasm]

525. pyridoxine transport via diffusion
   pyridoxine [extracellular space] ⇌ pyridoxine [cytoplasm]

526. Pyridoxal transport
   pyridoxal [extracellular space] ⇌ pyridoxal [cytoplasm]

527. pyruvate reversible transport via proton symport
   H+ [extracellular space] + pyruvate [extracellular space] ⇌ H+ [cytoplasm] + pyruvate [cytoplasm]
   Genes: HGNC:10922 or HGNC:10924 or HGNC:10928

528. Major Facilitator(MFS) TCDB:2.A.1.13.1
   acetoacetate [cytoplasm] + pyruvate [extracellular space] ⇌ acetoacetate [extracellular space] + pyruvate [cytoplasm]
   Genes: HGNC:10922

529. acetoacetate transport via proton symport
   acetoacetate [extracellular space] + H+ [extracellular space] ⇌ acetoacetate [cytoplasm] + H+ [cytoplasm]
   Genes: HGNC:10922 or HGNC:10928

530. Major Facilitator(MFS) TCDB:2.A.1.13.1
   acetate [extracellular space] + acetoacetate [cytoplasm] ⇌ acetate [cytoplasm] + acetoacetate [extracellular space]
   Genes: HGNC:10922

531. Major Facilitator(MFS) TCDB:2.A.1.13.1
   2-hydroxybutyric acid [cytoplasm] + acetate [extracellular space] ⇌ 2-hydroxybutyric acid [extracellular space] + acetate [cytoplasm]
   Genes: HGNC:10922

532. 2-hydroxybutyrate cotransport with proton
   2-hydroxybutyric acid [extracellular space] + H+ [extracellular space] ⇌ 2-hydroxybutyric acid [cytoplasm] + H+ [cytoplasm]
   Genes: HGNC:10922 or HGNC:10924 or HGNC:10928

533. Major Facilitator(MFS) TCDB:2.A.1.13.1
   2-hydroxybutyric acid [extracellular space] + acetoacetate [cytoplasm] ⇌ 2-hydroxybutyric acid [cytoplasm] + acetoacetate [extracellular space]
   Genes: HGNC:10922

534. Major Facilitator(MFS) TCDB:2.A.1.13.1
   2-hydroxybutyric acid [cytoplasm] + pyruvate [extracellular space] ⇌ 2-hydroxybutyric acid [extracellular space] + pyruvate [cytoplasm]
   Genes: HGNC:10922

535. Major Facilitator(MFS) TCDB:2.A.1.13.1
   2-hydroxybutyric acid [cytoplasm] + formate [extracellular space] ⇌ 2-hydroxybutyric acid [extracellular space] + formate [cytoplasm]
   Genes: HGNC:10922

536. Major Facilitator(MFS) TCDB:2.A.1.13.1
   2-hydroxybutyric acid [cytoplasm] + propionate [extracellular space] ⇌ 2-hydroxybutyric acid [extracellular space] + propionate [cytoplasm]
   Genes: HGNC:10922

537. Major Facilitator(MFS) TCDB:2.A.1.13.1
   2-hydroxybutyric acid [cytoplasm] + (S)-lactate [extracellular space] ⇌ 2-hydroxybutyric acid [extracellular space] + (S)-lactate [cytoplasm]
   Genes: HGNC:10922

538. Major Facilitator(MFS) TCDB:2.A.1.13.1
   2-hydroxybutyric acid [cytoplasm] + butyrate [extracellular space] ⇌ 2-hydroxybutyric acid [extracellular space] + butyrate [cytoplasm]
   Genes: HGNC:10922

539. Major Facilitator(MFS) TCDB:2.A.1.13.1
   2-hydroxybutyric acid [cytoplasm] + 2-oxoglutarate(2-) [extracellular space] ⇌ 2-hydroxybutyric acid [extracellular space] + 2-oxoglutarate(2-) [cytoplasm]

540. Major Facilitator(MFS) TCDB:2.A.1.13.1
   2-hydroxybutyric acid [cytoplasm] + (R)-3-hydroxybutyrate [extracellular space] ⇌ 2-hydroxybutyric acid [extracellular space] + (R)-3-hydroxybutyrate [cytoplasm]
   Genes: HGNC:10922

541. Major Facilitator(MFS) TCDB:2.A.1.13.1
   (R)-3-hydroxybutyrate [cytoplasm] + pyruvate [extracellular space] ⇌ (R)-3-hydroxybutyrate [extracellular space] + pyruvate [cytoplasm]
   Genes: HGNC:10922

542. Major Facilitator(MFS) TCDB:2.A.1.13.1
   acetate [extracellular space] + (R)-3-hydroxybutyrate [cytoplasm] ⇌ acetate [cytoplasm] + (R)-3-hydroxybutyrate [extracellular space]
   Genes: HGNC:10922

543. Major Facilitator(MFS) TCDB:2.A.1.13.1
   acetate [cytoplasm] + pyruvate [extracellular space] ⇌ acetate [extracellular space] + pyruvate [cytoplasm]
   Genes: HGNC:10922

544. Major Facilitator(MFS) TCDB:2.A.1.13.1
   acetate [cytoplasm] + 2-oxoglutarate(2-) [extracellular space] ⇌ acetate [extracellular space] + 2-oxoglutarate(2-) [cytoplasm]

545. Major Facilitator(MFS) TCDB:2.A.1.13.1
   acetate [extracellular space] + formate [cytoplasm] ⇌ acetate [cytoplasm] + formate [extracellular space]
   Genes: HGNC:10922

546. Major Facilitator(MFS) TCDB:2.A.1.13.1
   acetate [extracellular space] + propionate [cytoplasm] ⇌ acetate [cytoplasm] + propionate [extracellular space]
   Genes: HGNC:10922

547. Major Facilitator(MFS) TCDB:2.A.1.13.1
   acetate [extracellular space] + (S)-lactate [cytoplasm] ⇌ acetate [cytoplasm] + (S)-lactate [extracellular space]
   Genes: HGNC:10922

548. Major Facilitator(MFS) TCDB:2.A.1.13.1
   acetate [extracellular space] + butyrate [cytoplasm] ⇌ acetate [cytoplasm] + butyrate [extracellular space]
   Genes: HGNC:10922

549. Butyrate transport via proton symport, reversible
   butyrate [extracellular space] + H+ [extracellular space] ⇌ butyrate [cytoplasm] + H+ [cytoplasm]
   Genes: HGNC:10922

550. Major Facilitator(MFS) TCDB:2.A.1.13.1
   butyrate [cytoplasm] + pyruvate [extracellular space] ⇌ butyrate [extracellular space] + pyruvate [cytoplasm]
   Genes: HGNC:10922

551. Major Facilitator(MFS) TCDB:2.A.1.13.1
   butyrate [cytoplasm] + formate [extracellular space] ⇌ butyrate [extracellular space] + formate [cytoplasm]
   Genes: HGNC:10922

552. Major Facilitator(MFS) TCDB:2.A.1.13.1
   butyrate [cytoplasm] + propionate [extracellular space] ⇌ butyrate [extracellular space] + propionate [cytoplasm]
   Genes: HGNC:10922

553. Major Facilitator(MFS) TCDB:2.A.1.13.1
   acetoacetate [extracellular space] + butyrate [cytoplasm] ⇌ acetoacetate [cytoplasm] + butyrate [extracellular space]
   Genes: HGNC:10922

554. Major Facilitator(MFS) TCDB:2.A.1.13.1
   acetoacetate [cytoplasm] + formate [extracellular space] ⇌ acetoacetate [extracellular space] + formate [cytoplasm]
   Genes: HGNC:10922

555. Major Facilitator(MFS) TCDB:2.A.1.13.1
   acetoacetate [cytoplasm] + propionate [extracellular space] ⇌ acetoacetate [extracellular space] + propionate [cytoplasm]
   Genes: HGNC:10922

556. Major Facilitator(MFS) TCDB:2.A.1.13.1
   acetoacetate [cytoplasm] + (S)-lactate [extracellular space] ⇌ acetoacetate [extracellular space] + (S)-lactate [cytoplasm]
   Genes: HGNC:10922

557. Major Facilitator(MFS) TCDB:2.A.1.13.1
   acetoacetate [extracellular space] + (R)-3-hydroxybutyrate [cytoplasm] ⇌ acetoacetate [cytoplasm] + (R)-3-hydroxybutyrate [extracellular space]
   Genes: HGNC:10922

558. Major Facilitator(MFS) TCDB:2.A.1.13.1
   (R)-3-hydroxybutyrate [cytoplasm] + formate [extracellular space] ⇌ (R)-3-hydroxybutyrate [extracellular space] + formate [cytoplasm]
   Genes: HGNC:10922

559. Major Facilitator(MFS) TCDB:2.A.1.13.1
   (R)-3-hydroxybutyrate [cytoplasm] + propionate [extracellular space] ⇌ (R)-3-hydroxybutyrate [extracellular space] + propionate [cytoplasm]
   Genes: HGNC:10922

560. Major Facilitator(MFS) TCDB:2.A.1.13.1
   (R)-3-hydroxybutyrate [cytoplasm] + (S)-lactate [extracellular space] ⇌ (R)-3-hydroxybutyrate [extracellular space] + (S)-lactate [cytoplasm]
   Genes: HGNC:10922

561. Major Facilitator(MFS) TCDB:2.A.1.13.1
   (R)-3-hydroxybutyrate [cytoplasm] + butyrate [extracellular space] ⇌ (R)-3-hydroxybutyrate [extracellular space] + butyrate [cytoplasm]
   Genes: HGNC:10922

562. Major Facilitator(MFS) TCDB:2.A.1.13.1
   butyrate [cytoplasm] + (S)-lactate [extracellular space] ⇌ butyrate [extracellular space] + (S)-lactate [cytoplasm]
   Genes: HGNC:10922

563. L-lactate reversible transport via proton symport
   H+ [extracellular space] + (S)-lactate [extracellular space] ⇌ H+ [cytoplasm] + (S)-lactate [cytoplasm]
   Genes: HGNC:10922 or HGNC:10924 or HGNC:10928 or HGNC:16270

564. Major Facilitator(MFS) TCDB:2.A.1.13.1
   (S)-lactate [cytoplasm] + pyruvate [extracellular space] ⇌ (S)-lactate [extracellular space] + pyruvate [cytoplasm]
   Genes: HGNC:10922

565. Major Facilitator(MFS) TCDB:2.A.1.13.1
   formate [extracellular space] + (S)-lactate [cytoplasm] ⇌ formate [cytoplasm] + (S)-lactate [extracellular space]
   Genes: HGNC:10922

566. Major Facilitator(MFS) TCDB:2.A.1.13.1
   formate [cytoplasm] + pyruvate [extracellular space] ⇌ formate [extracellular space] + pyruvate [cytoplasm]
   Genes: HGNC:10922

567. Major Facilitator(MFS) TCDB:2.A.1.13.1
   2-oxoglutarate(2-) [extracellular space] + formate [cytoplasm] ⇌ 2-oxoglutarate(2-) [cytoplasm] + formate [extracellular space]

568. Major Facilitator(MFS) TCDB:2.A.1.13.1
   formate [extracellular space] + propionate [cytoplasm] ⇌ formate [cytoplasm] + propionate [extracellular space]
   Genes: HGNC:10922

569. Major Facilitator(MFS) TCDB:2.A.1.13.1
   propionate [cytoplasm] + pyruvate [extracellular space] ⇌ propionate [extracellular space] + pyruvate [cytoplasm]
   Genes: HGNC:10922

570. Major Facilitator(MFS) TCDB:2.A.1.13.1
   (S)-lactate [cytoplasm] + propionate [extracellular space] ⇌ (S)-lactate [extracellular space] + propionate [cytoplasm]
   Genes: HGNC:10922

571. retinoic acid transport
   all-trans-retinoate [cytoplasm] ⇌ all-trans-retinoate [extracellular space]

572. ribose transport via diffusion
   D-ribose [extracellular space] ⇌ D-ribose [cytoplasm]

573. s2l2fn2m2masn transport, Golgi to extracellular
   PA6 [Golgi apparatus] → PA6 [extracellular space]

574. sph1p transport
   sphinganine 1-phosphate(1-) [cytoplasm] ⇌ sphinganine 1-phosphate(1-) [extracellular space]

575. fatty acid transport via diffusion
   all-cis-octadeca-6,9,12,15-tetraenoic acid [extracellular space] ⇌ all-cis-octadeca-6,9,12,15-tetraenoic acid [cytoplasm]

576. Thiocyanate transport via diffusion (cytosol to extracellular)
   thiocyanate [cytoplasm] → thiocyanate [extracellular space]

577. fatty acid transport via diffusion
   (6Z,9Z,12Z,15Z,18Z,21Z)-tetracosahexaenoate [extracellular space] ⇌ (6Z,9Z,12Z,15Z,18Z,21Z)-tetracosahexaenoate [cytoplasm]

578. fatty acid transport via diffusion
   (6Z,9Z,12Z,15Z,18Z)-tetracosapentaenoate [extracellular space] ⇌ (6Z,9Z,12Z,15Z,18Z)-tetracosapentaenoate [cytoplasm]

579. tetrahydrofolate transport via anion exchange
   H2O [cytoplasm] + (6S)-5,6,7,8-tetrahydrofolate(2-) [extracellular space] ⇌ H2O [extracellular space] + (6S)-5,6,7,8-tetrahydrofolate(2-) [cytoplasm]
   Genes: HGNC:10937

580. Thiamine transport in via proton  antiport
   H+ [cytoplasm] + thiamine(1+) [extracellular space] ⇌ H+ [extracellular space] + thiamine(1+) [cytoplasm]
   Genes: HGNC:10938 or HGNC:16266

581. thymd transport
   thymidine [extracellular space] → thymidine [cytoplasm]
   Genes: HGNC:11003 or HGNC:11004

582. thymidine transport in via proton symport reversible
   H+ [extracellular space] + thymidine [extracellular space] ⇌ H+ [cytoplasm] + thymidine [cytoplasm]
   Genes: HGNC:16484

583. thymine reversible transport via facilated diffusion
   thymine [extracellular space] ⇌ thymine [cytoplasm]
   Genes: HGNC:11004

584. fatty acid transport via diffusion
   all-cis-5,8,11,14,17-icosapentaenoate [extracellular space] ⇌ all-cis-5,8,11,14,17-icosapentaenoate [cytoplasm]

585. glucuronidated compound transport
   ATP(4-) [cytoplasm] + H2O [cytoplasm] + testosterone 17-glucosiduronic acid [cytoplasm] → ADP(3-) [cytoplasm] + H+ [cytoplasm] + phosphate [cytoplasm] + testosterone 17-glucosiduronic acid [extracellular space]
   Genes: HGNC:51

586. Testosterone transport
   testosterone [extracellular space] ⇌ testosterone [cytoplasm]

587. tetradecanoate (transport)
   myristate [extracellular space] ⇌ myristate [cytoplasm]
   Genes: HGNC:10996

588. uracil transport via facilated diffusion
   uracil [extracellular space] ⇌ uracil [cytoplasm]
   Genes: HGNC:11004

589. Urea transport via facilitate diffusion
   Urea [extracellular space] ⇌ Urea [cytoplasm]
   Genes: HGNC:10918 or HGNC:10919 or HGNC:11036 or HGNC:11040

590. uridine facilated transport in cytosol
   uridine [extracellular space] ⇌ uridine [cytoplasm]
   Genes: HGNC:11003 or HGNC:11004

591. fatty acid transport via diffusion
   trans-vaccenate [extracellular space] ⇌ trans-vaccenate [cytoplasm]

592. Vitamin D3 release
   calciol [cytoplasm] → calciol [extracellular space]

593. xenobiotic transport
   16-hydroxypalmitate [extracellular space] ⇌ 16-hydroxypalmitate [cytoplasm]

594. 27 trihydroxy cholesterol transport
   7alpha,26-dihydroxycholesterol [cytoplasm] ⇌ 7alpha,26-dihydroxycholesterol [extracellular space]

595. Xylitol transport via passive diffusion
   xylitol [extracellular space] ⇌ xylitol [cytoplasm]

596. Diffusion
   pyridoxal 5'-phosphate(2-) [extracellular space] ⇌ pyridoxal 5'-phosphate(2-) [cytoplasm]

597. Facilitated diffusion
   UTP(4-) [cytoplasm] ⇌ UTP(4-) [extracellular space]

598. ATP-binding Cassette (ABC) TCDB:3.A.1.204.5
   ATP(4-) [endoplasmic reticulum] + cholesterol [endoplasmic reticulum] + H2O [endoplasmic reticulum] → ADP(3-) [endoplasmic reticulum] + cholesterol [extracellular space] + H+ [endoplasmic reticulum] + phosphate [endoplasmic reticulum]
   Genes: HGNC:13886 and HGNC:13887

599. ATP Exporter (ATP-E) TCDB:9.A.6.1.1
   ATP(4-) [cytoplasm] ⇌ ATP(4-) [extracellular space]

600. Free diffusion
   formaldehyde [extracellular space] ⇌ formaldehyde [cytoplasm]

601. ATP-binding Cassette (ABC) TCDB:3.A.1.208.15
   ATP(4-) [cytoplasm] + glutathionate(1-) [cytoplasm] + H2O [cytoplasm] → ADP(3-) [cytoplasm] + glutathionate(1-) [extracellular space] + H+ [cytoplasm] + phosphate [cytoplasm]
   Genes: HGNC:56

602. Proposed Fatty Acid Transporter (FAT) TCDB:4.C.1.1.5
   dodecanoate [extracellular space] → dodecanoate [cytoplasm]

603. uptake of linoleic acid by the enterocytes
   ATP(4-) [cytoplasm] + coenzyme A(4-) [cytoplasm] + linoleate [extracellular space] → AMP(2-) [cytoplasm] + linoleoyl-CoA [cytoplasm] + diphosphate(3-) [cytoplasm]

604. Transport of q10
   coenzyme Q10 [extracellular space] ⇌ coenzyme Q10 [cytoplasm]

605. uptake of food iron by DMT1 transporter
   iron(2+) [extracellular space] + H+ [extracellular space] → iron(2+) [cytoplasm] + H+ [cytoplasm]
   Genes: HGNC:10908

606. transport of ubiquinol into lymph
   ubiquinol-10 [cytoplasm] ⇌ ubiquinol-10 [extracellular space]

607. Exit of sulfocysteine into extra-cellular space
   S-sulfo-L-cysteine [cytoplasm] ⇌ S-sulfo-L-cysteine [extracellular space]

608. Transport of 4-methyl-2-oxopentanoate
   4-methyl-2-oxopentanoate [extracellular space] ⇌ 4-methyl-2-oxopentanoate [cytoplasm]

609. Transport of 5-S-methyl-5-thioadenosine
   5'-S-methyl-5'-thioadenosine [extracellular space] ⇌ 5'-S-methyl-5'-thioadenosine [cytoplasm]

610. Transport of S-adenosyl-L-homocysteine
   S-adenosyl-L-homocysteine [extracellular space] ⇌ S-adenosyl-L-homocysteine [cytoplasm]

611. 17beta-estradiol 3-glucosiduronic acid transport by ABCA8
   ATP(4-) [cytoplasm] + 17beta-estradiol 3-glucosiduronic acid [extracellular space] + H2O [cytoplasm] → ADP(3-) [cytoplasm] + 17beta-estradiol 3-glucosiduronic acid [cytoplasm] + H+ [cytoplasm] + phosphate [cytoplasm]
   Genes: HGNC:38

612. estrone-sulphate transport by ABCA8
   ATP(4-) [cytoplasm] + estrone 3-sulfate(1-) [extracellular space] + H2O [cytoplasm] → ADP(3-) [cytoplasm] + estrone 3-sulfate(1-) [cytoplasm] + H+ [cytoplasm] + phosphate [cytoplasm]
   Genes: HGNC:38

613. water and glycerol transport by AQP
   glycerol [extracellular space] + H2O [extracellular space] ⇌ glycerol [cytoplasm] + H2O [cytoplasm]
   Genes: HGNC:16029 or HGNC:636 or HGNC:640 or HGNC:643

614. leukotriene transport by ABCA8
   ATP(4-) [cytoplasm] + H2O [cytoplasm] + leukotriene C4(2-) [extracellular space] → ADP(3-) [cytoplasm] + H+ [cytoplasm] + leukotriene C4(2-) [cytoplasm] + phosphate [cytoplasm]
   Genes: HGNC:38

615. bile acid transport by ABCA8
   ATP(4-) [cytoplasm] + H2O [cytoplasm] + taurocholate [extracellular space] → ADP(3-) [cytoplasm] + H+ [cytoplasm] + phosphate [cytoplasm] + taurocholate [cytoplasm]
   Genes: HGNC:38

616. 5-methyltetrahydrofolate transport via anion exchange
   5-methyltetrahydrofolate(2-) [extracellular space] + H2O [cytoplasm] ⇌ 5-methyltetrahydrofolate(2-) [cytoplasm] + H2O [extracellular space]
   Genes: HGNC:10937

617. transport of THF into the protal blood
   5-methyltetrahydrofolate(2-) [cytoplasm] → 5-methyltetrahydrofolate(2-) [extracellular space]

618. fatty acid transport via diffusion
   (15Z)-tetracosenoate [extracellular space] ⇌ (15Z)-tetracosenoate [cytoplasm]

619. Amino acid transporter ATB0+ Facilitated diffusion
   beta-alanine [cytoplasm] ⇌ beta-alanine [extracellular space]

620. transport of beta alanine into the intestinal cells by beta transport system
   beta-alanine [extracellular space] + chloride [extracellular space] + 2 sodium(1+) [extracellular space] → beta-alanine [cytoplasm] + chloride [cytoplasm] + 2 sodium(1+) [cytoplasm]
   Genes: HGNC:11052

621. transport of taurine into the intestinal cells by beta transport system
   chloride [extracellular space] + 2 sodium(1+) [extracellular space] + taurine [extracellular space] → chloride [cytoplasm] + 2 sodium(1+) [cytoplasm] + taurine [cytoplasm]
   Genes: HGNC:11052

Subsystem: Transport, extracellular